stearate biosynthesis IV in an organism or community that the file does not name
Subsystem of GCA_014131695.1 (dienerlab/2026_strain_course), a genome-scale metabolic model of an organism or community that the file does not name. It holds 62 reactions and 5 genes.

- (R)-3-Hydroxybutanoyl-[acyl-carrier protein] => H2O + But-2-enoyl-[acyl-carrier protein] in the cytosol. (3R)-3-Hydroxybutanoyl-[acyl-carrier-protein] hydro-lyase (EC 4.2.1.59), no gene assigned. KEGG R04428; MetaNetX MNXR94886.
- (R)-3-Hydroxyacyl-[acyl-carrier protein] <=> H2O + But-2-enoyl-[acyl-carrier protein] in the cytosol. 3-hydroxyacyl-[acyl-carrier-protein] dehydratase (n-C4:0) (EC 4.2.1.59), no gene assigned.
- D-3-Hydroxyhexanoyl-[acp] <=> H2O + (2E)-Hexenoyl-[acp] in the cytosol. (3R)-3-Hydroxybutanoyl-[acyl-carrier-protein] hydro-lyase (EC 4.2.1.59), no gene assigned. KEGG R04954; MetaNetX MNXR94887.
- R-3-hydroxypalmitoyl-acyl-carrierprotein- <=> H2O + (2E)-Hexadecenoyl-[acp] in the cytosol. (3R)-3-Hydroxypalmitoyl-[acyl-carrier-protein] hydro-lyase (EC 4.2.1.59), no gene assigned. KEGG R04544; MetaNetX MNXR94881.
- (R)-3-Hydroxyoctanoyl-[acyl-carrier protein] => H2O + (2E)-Octenoyl-[acp] in the cytosol. (3R)-3-Hydroxybutanoyl-[acyl-carrier-protein] hydro-lyase (EC 4.2.1.59), no gene assigned. KEGG R04537; MetaNetX MNXR94888.
- HMA <=> H2O + (2E)-Tetradecenoyl-[acp] in the cytosol. (3R)-3-Hydroxypalmitoyl-[acyl-carrier-protein] hydro-lyase (EC 4.2.1.59), no gene assigned. KEGG R04568; MetaNetX MNXR94879.
- NADP + R-3-hydroxypalmitoyl-acyl-carrierprotein- <=> H+ + NADPH + 3-oxohexadecanoyl-acp in the cytosol. (3R)-3-Hydroxypalmitoyl-[acyl-carrier-protein]:NADP+ oxidoreductase (EC 1.1.1.100), encoded by CP036346_1_503. KEGG R04543; MetaNetX MNXR94946.
- NADP + D-3-Hydroxyhexanoyl-[acp] <=> H+ + NADPH + 3-Oxohexanoyl-[acp] in the cytosol. (3R)-3-Hydroxyhexanoyl-[acyl-carrier-protein]:NADP+ oxidoreductase (EC 1.1.1.100), encoded by CP036346_1_503. KEGG R04953; MetaNetX MNXR94952.
- NADP + (R)-3-Hydroxybutanoyl-[acyl-carrier protein] <=> H+ + NADPH + Acetoacetyl-ACP in the cytosol. (3R)-3-Hydroxybutanoyl-[acyl-carrier protein]:NADP+ oxidoreductase (EC 1.1.1.100), encoded by CP036346_1_503. KEGG R04533; MetaNetX MNXR94951.
- NADP + D-3-Hydroxydodecanoyl-[acp] <=> H+ + NADPH + 3-oxododecanoyl-acp in the cytosol. (3R)-3-Hydroxydodecanoyl-[acyl-carrier-protein]:NADP+ oxidoreductase (EC 1.1.1.100), encoded by CP036346_1_503. KEGG R04964; MetaNetX MNXR94942.
- NADP + (R)-3-Hydroxyoctanoyl-[acyl-carrier protein] <=> H+ + NADPH + 3-oxooctanoyl-acp in the cytosol. (3R)-3-Hydroxyoctanoyl-[acyl-carrier-protein]:NADP+ oxidoreductase (EC 1.1.1.100), encoded by CP036346_1_503. KEGG R04536; MetaNetX MNXR94953.
- NADP + HMA <=> H+ + NADPH + 3-oxotetradecanoyl-acp in the cytosol. (3R)-3-Hydroxytetradecanoyl-[acyl-carrier-protein]:NADP+ oxidoreductase (EC 1.1.1.100), encoded by CP036346_1_503. KEGG R04566; MetaNetX MNXR94944.
- H+ + Octanoyl-ACP + Malonyl-acyl-carrierprotein- => CO2 + 3-oxodecanoyl-acp + ACP in the cytosol. Octanoyl-[acyl-carrier protein]:malonyl-[acyl-carrier-protein] C-acyltransferase (decarboxylating) (EC 2.3.1.179, 2.3.1.41), encoded by CP036346_1_499 or CP036346_1_504. KEGG R04960; MetaNetX MNXR109251.
- H+ + NADPH + 3-oxodecanoyl-acp => NADP + (R)-3-Hydroxydecanoyl-[acyl-carrier protein] in the cytosol. (3R)-3-Hydroxydecanoyl-[acyl-carrier-protein]:NADP+ oxidoreductase (EC 1.1.1.100), encoded by CP036346_1_503. KEGG R04534; MetaNetX MNXR94941.
- (R)-3-Hydroxydecanoyl-[acyl-carrier protein] <=> H2O + (2E)-Decenoyl-[acp] in the cytosol. (3R)-3-Hydroxybutanoyl-[acyl-carrier-protein] hydro-lyase (EC 4.2.1.59), no gene assigned. KEGG R04535; MetaNetX MNXR94876.
- H+ + Myristoyl-ACP + Malonyl-acyl-carrierprotein- => CO2 + 3-oxohexadecanoyl-acp + ACP in the cytosol. Tetradecanoyl-[acyl-carrier protein]:malonyl-[acyl-carrier-protein] C-acyltransferase (decarboxylating) (EC 2.3.1.179, 2.3.1.41), encoded by CP036346_1_499 or CP036346_1_504. KEGG R04968; MetaNetX MNXR109257.
- H+ + Dodecanoyl-ACP + Malonyl-acyl-carrierprotein- => CO2 + 3-oxotetradecanoyl-acp + ACP in the cytosol. dodecanoyl-[acyl-carrier-protein]:malonyl-[acyl-carrier-protein] C-acyltransferase (decarboxylating) (EC 2.3.1.179, 2.3.1.41), encoded by CP036346_1_499 or CP036346_1_504. KEGG R04726; MetaNetX MNXR109082.
- H+ + Butyryl-ACP + Malonyl-acyl-carrierprotein- => CO2 + 3-Oxohexanoyl-[acp] + ACP in the cytosol. butyryl-[acyl-carrier protein]:malonyl-[acyl-carrier-protein] C-acyltransferase (decarboxylating) (EC 2.3.1.179, 2.3.1.41), encoded by CP036346_1_499 or CP036346_1_504. KEGG R04952; MetaNetX MNXR109245.
- H+ + Malonyl-acyl-carrierprotein- + Acetyl-ACP => CO2 + Acetoacetyl-ACP + ACP in the cytosol. Acyl-[acyl-carrier-protein]:malonyl-[acyl-carrier-protein] C-acyltransferase (decarboxylating) (EC 2.3.1.179, 2.3.1.41), encoded by CP036346_1_499 or CP036346_1_504. KEGG R04355; MetaNetX MNXR100912.
- H+ + Decanoyl-ACP + Malonyl-acyl-carrierprotein- => CO2 + 3-oxododecanoyl-acp + ACP in the cytosol. Decanoyl-[acyl-carrier protein]:malonyl-[acyl-carrier-protein] C-acyltransferase (decarboxylating) (EC 2.3.1.179, 2.3.1.41), encoded by CP036346_1_499 or CP036346_1_504. KEGG R04963; MetaNetX MNXR109254.
- H+ + Hexanoyl-ACP + Malonyl-acyl-carrierprotein- => CO2 + 3-oxooctanoyl-acp + ACP in the cytosol. hexanoyl-[acyl-carrier protein]:malonyl-[acyl-carrier-protein] C-acyltransferase (decarboxylating) (EC 2.3.1.179, 2.3.1.41), encoded by CP036346_1_499 or CP036346_1_504. KEGG R04957; MetaNetX MNXR109248.
- H+ + NADPH + 4-methyl-3-oxo-hexanoyl-ACP <=> NADP + 4-methyl-3-hydroxy-hexanoyl-ACP in the cytosol. 4-methyl-3-oxo-hexanoyl-ACP:NADP+ oxidoreductase (EC 1.1.1.100), encoded by CP036346_1_503.
- H+ + NADPH + 6-methyl-3-oxo-octanoyl-ACP <=> NADP + 6-methyl-3-hydroxy-octanoyl-ACP in the cytosol. 6-methyl-3-oxo-octanoyl-ACP:NADP+ oxidoreductase (EC 1.1.1.100), encoded by CP036346_1_503.
- H+ + NADPH + 8-methyl-3-oxo-decanoyl-ACP <=> NADP + 8-methyl-3-hydroxy-decanoyl-ACP in the cytosol. 8-methyl-3-oxo-decanoyl-ACP:NADP+ oxidoreductase (EC 1.1.1.100), encoded by CP036346_1_503.
- H+ + NADPH + 10-methyl-3-oxo-dodecanoyl-ACP <=> NADP + 10-methyl-3-hydroxy-dodecanoyl-ACP in the cytosol. 10-methyl-3-oxo-dodecanoyl-ACP:NADP+ oxidoreductase (EC 1.1.1.100), encoded by CP036346_1_503.
- H+ + NADPH + 12-methyl-3-oxo-tetra-decanoyl-ACP <=> NADP + 12-methyl-3-hydroxy-tetra-decanoyl-ACP in the cytosol. 12-methyl-3-oxo-tetra-decanoyl-ACP:NADP+ oxidoreductase (EC 1.1.1.100), encoded by CP036346_1_503.
- H+ + NADPH + 14-methyl-3-oxo-hexa-decanoyl-ACP <=> NADP + 14-methyl-3-hydroxy-hexa-decanoyl-ACP in the cytosol. 14-methyl-3-oxo-hexa-decanoyl-ACP:NADP+ oxidoreductase (EC 1.1.1.100), encoded by CP036346_1_503.
- H+ + NADPH + 5-methyl-3-oxo-hexanoyl-ACP <=> NADP + 5-methyl-3-hydroxy-hexanoyl-ACP in the cytosol. 5-methyl-3-oxo-hexanoyl-ACP:NADP+ oxidoreductase (EC 1.1.1.100), encoded by CP036346_1_503.
- H+ + NADPH + 7-methyl-3-oxo-octanoyl-ACP <=> NADP + 7-methyl-3-hydroxy-octanoyl-ACP in the cytosol. 7-methyl-3-oxo-octanoyl-ACP:NADP+ oxidoreductase (EC 1.1.1.100), encoded by CP036346_1_503.
- H+ + NADPH + 9-methyl-3-oxo-decanoyl-ACP <=> NADP + 9-methyl-3-hydroxy-decanoyl-ACP in the cytosol. 9-methyl-3-oxo-decanoyl-ACP:NADP+ oxidoreductase (EC 1.1.1.100), encoded by CP036346_1_503.
- H+ + NADPH + 11-methyl-3-oxo-dodecanoyl-ACP <=> NADP + 11-methyl-3-hydroxy-dodecanoyl-ACP in the cytosol. 11-methyl-3-oxo-dodecanoyl-ACP:NADP+ oxidoreductase (EC 1.1.1.100), encoded by CP036346_1_503.
- H+ + NADPH + 13-methyl-3-oxo-tetra-decanoyl-ACP <=> NADP + 13-methyl-3-hydroxy-tetra-decanoyl-ACP in the cytosol. 13-methyl-3-oxo-tetra-decanoyl-ACP:NADP+ oxidoreductase (EC 1.1.1.100), encoded by CP036346_1_503.
- H+ + NADPH + 15-methyl-3-oxo-hexa-decanoyl-ACP <=> NADP + 15-methyl-3-hydroxy-hexa-decanoyl-ACP in the cytosol. 15-methyl-3-oxo-hexa-decanoyl-ACP:NADP+ oxidoreductase (EC 1.1.1.100), encoded by CP036346_1_503.
- H+ + NADPH + 4-methyl-3-oxo-pentanoyl-ACP <=> NADP + 4-methyl-3-hydroxy-pentanoyl-ACP in the cytosol. 4-methyl-3-oxo-pentanoyl-ACP:NADP+ oxidoreductase (EC 1.1.1.100), encoded by CP036346_1_503.
- H+ + NADPH + 6-methyl-3-oxo-heptanoyl-ACP <=> NADP + 6-methyl-3-hydroxy-heptanoyl-ACP in the cytosol. 6-methyl-3-oxo-heptanoyl-ACP:NADP+ oxidoreductase (EC 1.1.1.100), encoded by CP036346_1_503.
- H+ + NADPH + 8-methyl-3-oxo-nonanoyl-ACP <=> NADP + 8-methyl-3-hydroxy-nonanoyl-ACP in the cytosol. 8-methyl-3-oxo-nonanoyl-ACP:NADP+ oxidoreductase (EC 1.1.1.100), encoded by CP036346_1_503.
- H+ + NADPH + 10-methyl-3-oxo-undecanoyl-ACP <=> NADP + 10-methyl-3-hydroxy-undecanoyl-ACP in the cytosol. 10-methyl-3-oxo-undecanoyl-ACP:NADP+ oxidoreductase (EC 1.1.1.100), encoded by CP036346_1_503.
- H+ + NADPH + 12-methyl-3-oxo-tridecanoyl-ACP <=> NADP + 12-methyl-3-hydroxy-tridecanoyl-ACP in the cytosol. 12-methyl-3-oxo-tridecanoyl-ACP:NADP+ oxidoreductase (EC 1.1.1.100), encoded by CP036346_1_503.
- H+ + NADPH + 14-methyl-3-oxo-pentadecanoyl-ACP <=> NADP + 14-methyl-3-hydroxy-pentadecanoyl-ACP in the cytosol. 14-methyl-3-oxo-pentadecanoyl-ACP:NADP+ oxidoreductase (EC 1.1.1.100), encoded by CP036346_1_503.
- H+ + NADPH + 3-Oxooctodecanoyl-ACP <=> NADP + 3-Hydroxyoctodecanoyl-ACP in the cytosol. 3-Hydroxyoctodecanoyl-ACP:NADP+ oxidoreductase (EC 1.1.1.100), encoded by CP036346_1_503.
- H2O + Dodecanoyl-ACP => H+ + ACP + ddca in the cytosol. Dodecanoyl-[acyl-carrier-protein] hydrolase (EC 3.1.2.21), encoded by CP036346_1_1387 or CP036346_1_1587. KEGG R04014; MetaNetX MNXR108591.
- R-3-hydroxypalmitoyl-acyl-carrierprotein- <=> H2O + 2-Hexadecenoyl-[acyl-carrier protein] in the cytosol. (3R)-3-Hydroxypalmitoyl-[acyl-carrier protein] hydro-lyase (EC 4.2.1.59), no gene assigned.
- H+ + Malonyl-acyl-carrierprotein- + cis-dec-3-enoyl-[acyl-carrier protein] => CO2 + ACP + 3-oxo-cis-dodec-5-enoyl-[acyl-carrier protein] in the cytosol. 3-oxoacyl-[acyl-carrier-protein] synthase (n-C12:1) (EC 2.3.1.179, 2.3.1.41), encoded by CP036346_1_504.
- H+ + NADPH + 3-oxo-cis-dodec-5-enoyl-[acyl-carrier protein] <=> NADP + (R)-3-hydroxy-cis-dodec-5-enoyl-[acyl-carrier protein] in the cytosol. 3-oxoacyl-[acyl-carrier-protein] reductase (n-C12:1) (EC 1.1.1.100), encoded by CP036346_1_503.
- (R)-3-hydroxy-cis-dodec-5-enoyl-[acyl-carrier protein] => H2O + trans-3-cis-5-dodecenoyl-[acyl-carrier protein] in the cytosol. 3-hydroxyacyl-[acyl-carrier-protein] dehydratase (n-C12:1) (EC 4.2.1.59), no gene assigned.
- H+ + Malonyl-acyl-carrierprotein- + cis-dodec-5-enoyl-[acyl-carrier protein] => CO2 + ACP + 3-oxo-cis-myristol-7-eoyl-[acyl-carrier protein] in the cytosol. 3-oxoacyl-[acyl-carrier-protein] synthase (n-C14:1) (EC 2.3.1.179, 2.3.1.41), encoded by CP036346_1_504.
- H+ + NADPH + 3-oxo-cis-myristol-7-eoyl-[acyl-carrier protein] <=> NADP + (R)-3-hydroxy-cis-myristol-7-eoyl-[acyl-carrier protein] in the cytosol. 3-oxoacyl-[acyl-carrier-protein] reductase (n-C14:1) (EC 1.1.1.100), encoded by CP036346_1_503.
- (R)-3-hydroxy-cis-myristol-7-eoyl-[acyl-carrier protein] => H2O + trans-3-cis-7-myristoleoyl-[acyl-carrier protein] in the cytosol. 3-hydroxyacyl-[acyl-carrier-protein] dehydratase (n-C14:1) (EC 4.2.1.59), no gene assigned.
- H+ + Malonyl-acyl-carrierprotein- + Tetradecenoyl-ACP => CO2 + ACP + 3-oxo-cis-palm-9-eoyl-[acyl-carrier protein] in the cytosol. 3-oxoacyl-[acyl-carrier-protein] synthase (n-C16:1) (EC 2.3.1.179, 2.3.1.41), encoded by CP036346_1_504.
- H+ + NADPH + 3-oxo-cis-palm-9-eoyl-[acyl-carrier protein] <=> NADP + (R)-3-hydroxy-cis-palm-9-eoyl-[acyl-carrier protein] in the cytosol. 3-oxoacyl-[acyl-carrier-protein] reductase (n-C16:1) (EC 1.1.1.100), encoded by CP036346_1_503.
- (R)-3-hydroxy-cis-palm-9-eoyl-[acyl-carrier protein] => H2O + trans-3-cis-9-palmitoleoyl-[acyl-carrier protein] in the cytosol. 3-hydroxyacyl-[acyl-carrier-protein] dehydratase (n-C16:1) (EC 4.2.1.59), no gene assigned.
- H+ + Malonyl-acyl-carrierprotein- + Palmitoyl-ACP => CO2 + ACP + 3-Oxooctadecanoyl-[acyl-carrier protein] in the cytosol. 3-oxoacyl-[acyl-carrier-protein] synthase (n-C18:0) (EC 2.3.1.179, 2.3.1.41), encoded by CP036346_1_504.
- H+ + NADPH + 3-Oxooctadecanoyl-[acyl-carrier protein] <=> NADP + R-3-Hydroxyoctadecanoyl-acyl-carrierprotein- in the cytosol. 3-oxoacyl-[acyl-carrier-protein] reductase (n-C18:0) (EC 1.1.1.100), encoded by CP036346_1_503.
- R-3-Hydroxyoctadecanoyl-acyl-carrierprotein- => H2O + trans-octadec-2-enoyl-[acyl-carrier protein] in the cytosol. 3-hydroxyacyl-[acyl-carrier-protein] dehydratase (n-C18:0) (EC 4.2.1.59), no gene assigned. KEGG R07764; MetaNetX MNXR94883.
- H+ + Malonyl-acyl-carrierprotein- + Hexadecenoyl-ACP => CO2 + ACP + 3-oxo-cis-vacc-11-enoyl-[acyl-carrier protein] in the cytosol. 3-oxoacyl-[acyl-carrier-protein] synthase (n-C18:1) (EC 2.3.1.179, 2.3.1.41), encoded by CP036346_1_504.
- H+ + NADPH + 3-oxo-cis-vacc-11-enoyl-[acyl-carrier protein] <=> NADP + (R)-3-hydroxy-cis-vacc-11-enoyl-[acyl-carrier protein] in the cytosol. 3-oxoacyl-[acyl-carrier-protein] reductase (n-C18:1) (EC 1.1.1.100), encoded by CP036346_1_503.
- (R)-3-hydroxy-cis-vacc-11-enoyl-[acyl-carrier protein] => H2O + trans-3-cis-11-vacceoyl-[acyl-carrier protein] in the cytosol. 3-hydroxyacyl-[acyl-carrier-protein] dehydratase (n-C18:1) (EC 4.2.1.59), no gene assigned.
- 12 H+ + 8 NADPH + 4 Malonyl-acyl-carrierprotein- + Iso-C6:0 ACP => 4 H2O + 4 CO2 + 8 NADP + 4 ACP + Iso-C14:0 ACP in the cytosol. b-ketoacyl synthetase (Iso-C14:0) (EC 2.3.1.179, 2.3.1.41), encoded by CP036346_1_504.
- 12 H+ + 8 NADPH + 4 Malonyl-acyl-carrierprotein- + Iso-C7:0 ACP => 4 H2O + 4 CO2 + 8 NADP + 4 ACP + iso-C15:0 ACP in the cytosol. b-ketoacyl synthetase (Iso-C15:0) (EC 2.3.1.179, 2.3.1.41), encoded by CP036346_1_504.
- 15 H+ + 10 NADPH + 5 Malonyl-acyl-carrierprotein- + Fatty Acid (n-C5:0 ACP) => 5 H2O + 5 CO2 + 10 NADP + 5 ACP + pentadecanoyl-ACP (n-C15:0ACP) in the cytosol. b-ketoacyl synthetase (C15:0) (EC 2.3.1.179, 2.3.1.41), encoded by CP036346_1_504.
- 15 H+ + 10 NADPH + 5 Malonyl-acyl-carrierprotein- + Iso-C6:0 ACP => 5 H2O + 5 CO2 + 10 NADP + 5 ACP + Iso-C16:0 ACP in the cytosol. b-ketoacyl synthetase (Iso-C16:0) (EC 2.3.1.179, 2.3.1.41), encoded by CP036346_1_504.
- 18 H+ + 12 NADPH + 6 Malonyl-acyl-carrierprotein- + Fatty Acid (n-C5:0 ACP) => 6 H2O + 6 CO2 + 12 NADP + 6 ACP + heptadecanoyl-ACP (n-C17:0ACP) in the cytosol. b-ketoacyl synthetase (C17:0) (EC 2.3.1.179, 2.3.1.41), encoded by CP036346_1_504.